One subsystem of AGORA2 Porphyromonadaceae nov ERR2221201, a genome-scale metabolic model of Porphyromonadaceae nov ERR2221201, version 2.01: 4 reactions and 2 genes.
Reactions are grouped by the subsystem they have in other AGORA2 strains.

1. Myo-inositol-1-phosphate isomerase, EC 5.5.1.4
   1D-myo-inositol 1-phosphate(2-) <=> D-Glucose 6-phosphate  (cytoplasm)
   Genes: ERR2221201.contigs.RAST.CDS.1433
   MetaNetX MNXR69445

2. Myo-Inositol 1-Phosphatase, EC 3.1.3.25
   H2O + 1D-myo-inositol 1-phosphate(2-) => myo-inositol + phosphate  (cytoplasm)
   Genes: ERR2221201.contigs.RAST.CDS.528
   Rhea 27673; KEGG R01185; MetaNetX MNXR101570

3. Myo-Inositol 3-Phosphatase, EC 3.1.3.25
   H2O + 1D-myo-inositol 3-phosphate(2-) => myo-inositol + phosphate  (cytoplasm)
   Genes: ERR2221201.contigs.RAST.CDS.528
   Rhea 30742; KEGG R01187; MetaNetX MNXR101574

4. Myo-Inositol 4-Phosphatase, EC 3.1.3.25
   H2O + 1D-myo-inositol 4-phosphate(2-) => myo-inositol + phosphate  (cytoplasm)
   Genes: ERR2221201.contigs.RAST.CDS.528
   Rhea 30738; KEGG R01186; MetaNetX MNXR101579

Subsystem: Inositol phosphate metabolism